Pathway: Nitrogen metabolism - Bacillus sp. KICET-3
KEGG pathway bakc00910
Organism: Bacillus sp. KICET-3 (Prokaryotes > Bacteria > Bacilli > Bacillus)
Projected from a reference pathway through KEGG orthologs, so not all of it need apply to this organism.
Only part of this genome's gene assignments is listed here.
Class: Metabolism > Energy metabolism

The biological process of the nitrogen cycle is a complex interplay among different microorganisms catalyzing different reactions, where nitrogen is found in various oxidation states ranging from +5 in nitrate to -3 in ammonia. The core nitrogen cycle involves four reduction pathways and two oxidation pathways. Nitrogen fixation is the process of reducing atmospheric molecular nitrogen to ammonia, a biologically useful reduced form incorporated into amino acids and other vital compounds. The ability of fixing atmospheric nitrogen by the nitrogenase enzyme complex is present in restricted prokaryotes (diazotrophs). The other reduction pathways are assimilatory nitrate reduction and dissimilatory nitrate reduction both for conversion to ammonia, and denitrification. Denitrification is a respiration in which nitrate or nitrite is reduced as a terminal electron acceptor under low oxygen or anoxic conditions, producing gaseous nitrogen compounds (N2, NO and N2O) to the atmosphere. The two oxidation pathways are nitrification and anaerobic ammonium oxidation (anammox). Nitrification is the oxidation of ammonia (NH3) with oxygen into nitrite followed by the oxidation of nitrite into nitrate. The first step is performed by ammonia-oxidizing microorganisms (e.g., Nitrosomonas and Nitrosococcus) and the second step by nitrite-oxidizing microorganisms (e.g., Nitrobacter). Anammox is a biochemical process of oxidizing ammonium (NH4+) into dinitrogen gas (N2) using nitrite as an electron acceptor. It occurs in the anammoxosome, a membrane bound compartment inside the cytoplasm, of anammox bacteria (e.g., Planctomycetes).

## Assimilatory nitrate reduction, nitrate => ammonia (module M00531, complete in this genome)
Step 1: Nitrate <=> Nitrite. Nitrite + Acceptor + H2O <=> Nitrate + Reduced acceptor (R00798, EC 1.7.99.-). Catalysed by nitrate reductase gamma subunit: narI (R5H20_11850).
Step 2: Nitrite => Ammonia. Ammonia + 3 NAD+ + 2 H2O <=> Nitrite + 3 NADH + 3 H+ (R00787, EC 1.7.1.4). Catalysed by nitrite reductase [NAD(P)H] large subunit: nirB (R5H20_02735). Alternatively: Ammonia + 3 NADP+ + 2 H2O <=> Nitrite + 3 NADPH + 3 H+ (R00789, EC 1.7.1.4). Catalysed by nitrite reductase [NAD(P)H] large subunit: nirB.

## Further reactions
Nitrate => Nitrite. Nitrate + Hydroquinone <=> Nitrite + Quinone + H2O (R09497, EC 1.7.5.1). Catalysed by nitrate reductase gamma subunit: narI.
Ammonia => L-Glutamine. ATP + L-Glutamate + Ammonia <=> ADP + Orthophosphate + L-Glutamine (R00253, EC 6.3.1.2). Catalysed by glutamine synthetase: glnA (R5H20_11175).
L-Glutamate <=> Ammonia. L-Glutamate + NADP+ + H2O <=> 2-Oxoglutarate + Ammonia + NADPH + H+ (R00248, EC 1.4.1.13). Catalysed by glutamate synthase (NADPH) large chain: gltB (R5H20_12415).
L-Glutamine => L-Glutamate. 2 L-Glutamate + NADP+ <=> L-Glutamine + 2-Oxoglutarate + NADPH + H+ (R00114, EC 1.4.1.13). Catalysed by glutamate synthase (NADPH) large chain: gltB.

## Modules complete in this genome
Assimilatory nitrate reduction, nitrate => ammonia (M00531)
